A KEGG organism pathway
Organism: Sphingobium sp. SYK-6 (Prokaryotes > Bacteria > Alphaproteobacteria > Sphingobium)
Projected from a reference pathway through KEGG orthologs, so not all of it need apply to this organism.

[Reaction sequence 1]
1) Nitrate <=> Nitrite. Nitrite + Acceptor + H2O <=> Nitrate + Reduced acceptor (R00798, EC 1.7.99.-). Catalysed by assimilatory nitrate reductase catalytic subunit: SLG_27700.
2) Nitrite => Ammonia. Ammonia + 3 NAD+ + 2 H2O <=> Nitrite + 3 NADH + 3 H+ (R00787, EC 1.7.1.4). Catalysed by nitrite reductase [NAD(P)H] small subunit: nirD (SLG_27710); nitrite reductase [NAD(P)H] large subunit: nirB (SLG_27720). Alternatively: Ammonia + 3 NADP+ + 2 H2O <=> Nitrite + 3 NADPH + 3 H+ (R00789, EC 1.7.1.4). Catalysed by nitrite reductase [NAD(P)H] small subunit: nirD; nitrite reductase [NAD(P)H] large subunit: nirB.

[Further reactions]
* Ammonia => L-Glutamine. ATP + L-Glutamate + Ammonia <=> ADP + Orthophosphate + L-Glutamine (R00253, EC 6.3.1.2). Catalysed by glutamine synthetase: glnA (SLG_12030).
* L-Glutamate <=> Ammonia. L-Glutamate + NAD+ + H2O <=> 2-Oxoglutarate + Ammonia + NADH + H+ (R00243, EC 1.4.1.2). Catalysed by glutamate dehydrogenase: SLG_00150.
* L-Glutamate <=> Ammonia. L-Glutamate + NADP+ + H2O <=> 2-Oxoglutarate + Ammonia + NADPH + H+ (R00248, EC 1.4.1.13). Catalysed by glutamate synthase (NADPH) large chain: gltB (SLG_29300); glutamate synthase (NADPH) small chain: gltD (SLG_29280).
* L-Glutamine => L-Glutamate. 2 L-Glutamate + NADP+ <=> L-Glutamine + 2-Oxoglutarate + NADPH + H+ (R00114, EC 1.4.1.13). Catalysed by glutamate synthase (NADPH) large chain: gltB; glutamate synthase (NADPH) small chain: gltD.
* CO2 => HCO3-. HCO3- + H+ <=> CO2 + H2O (R10092, EC 4.2.1.1). Catalysed by carbonic anhydrase: SLG_18040, SLG_29970.
* 2-Nitropropane => Nitrite. Ethylnitronate + Oxygen + Reduced FMN <=> Acetaldehyde + Nitrite + FMN + H2O (R00025, EC 1.13.12.16). Catalysed by nitronate monooxygenase: SLG_36540.

[Other genes on the map]
* SLG_27740: MFS transporter, NNP family, nitrate/nitrite transporter [K02575]

This pathway is Nitrogen metabolism - Sphingobium sp. SYK-6.
KEGG pathway ssy00910
Class: Metabolism > Energy metabolism

[Modules complete in this genome]
* Assimilatory nitrate reduction, nitrate => ammonia (M00531)
